HepG2 (SysBioChalmers/EnzymeConstrained_humanModels): C5-branched dibasic acid metabolism
Organism: an organism or community that the file does not name
8 reactions and 3 genes.

1. HMR_8664, EC 4.2.1.56
   (3S)-citramalyl-CoA <=> H2O + itaconyl-CoA  (mitochondria)

2. HMR_8662, EC 6.2.1.5
   CoA + GTP + itaconate <=> GDP + itaconyl-CoA + Pi  (mitochondria)
   Genes: SUCLA2 or SUCLG1 or SUCLG2

3. HMR_8663, EC 6.2.1.5
   ADP + itaconyl-CoA + Pi <=> ATP + CoA + itaconate  (mitochondria)
   Genes: SUCLA2 or SUCLG1 or SUCLG2

4. HMR_8665, EC 4.2.1.56
   (3S)-citramalyl-CoA <=> H2O + mesaconyl-CoA  (mitochondria)

5. HMR_8667, EC 6.2.1.5
   ADP + mesaconyl-CoA + Pi <=> ATP + CoA + mesaconate  (mitochondria)
   Genes: SUCLA2 or SUCLG1 or SUCLG2

6. HMR_8668, EC 6.2.1.5
   CoA + GTP + mesaconate <=> GDP + mesaconyl-CoA + Pi  (mitochondria)
   Genes: SUCLA2 or SUCLG1 or SUCLG2

7. HMR_8669
   H2O + mesaconyl-CoA => acetyl-CoA + pyruvate  (mitochondria)

8. HMR_8666, EC 4.1.3.25
   (3S)-citramalyl-CoA => acetyl-CoA + pyruvate  (mitochondria)